Cardiolipin Biosynthesis CL(i-14:0/a-13:0/i-21:0/a-15:0)[rac] (SMP0590036)

Organism: Rattus norvegicus
Category: Metabolite Pathway / Metabolic
Propagated by homology from SMP0358880

Summary:
Cardiolipin (CL) is an important component of the inner mitochondrial membrane where it constitutes about 20% of the total lipid composition. It is essential for the optimal function of numerous enzymes that are involved in mitochondrial energy metabolism (Wikipedia). Cardiolipin biosynthesis occurs mainly in the mitochondria, but there also exists an alternative synthesis route for CDP-diacylglycerol that takes place in the endoplasmic reticulum. This second route may supplement this pathway. All membrane-localized enzymes are coloured dark green in the image. First, dihydroxyacetone phosphate (or glycerone phosphate) from glycolysis is used by the cytosolic enzyme glycerol-3-phosphate dehydrogenase [NAD(+)] to synthesize sn-glycerol 3-phosphate. Second, the mitochondrial outer membrane enzyme glycerol-3-phosphate acyltransferase esterifies an acyl-group to the sn-1 position of sn-glycerol 3-phosphate to form 1-acyl-sn-glycerol 3-phosphate (lysophosphatidic acid or LPA). Third, the enzyme 1-acyl-sn-glycerol-3-phosphate acyltransferase converts LPA into phosphatidic acid (PA or 1,2-diacyl-sn-glycerol 3-phosphate) by esterifying an acyl-group to the sn-2 position of the glycerol backbone. PA is then transferred to the inner mitochondrial membrane to continue cardiolipin synthesis. Fourth, magnesium-dependent phosphatidate cytidylyltransferase catalyzes the conversion of PA into CDP-diacylglycerol. Fifth, CDP-diacylglycerol--glycerol-3-phosphate 3-phosphatidyltransferase synthesizes phosphatidylglycerophosphate (PGP). Sixth, phosphatidylglycerophosphatase and protein-tyrosine phosphatase dephosphorylates PGP to form phosphatidylglycerol (PG). Last, cardiolipin synthase catalyzes the synthesis of cardiolipin by transferring a phosphatidyl group from a second CDP-diacylglycerol to PG. It requires a divalent metal cation cofactor.

References:
PMID 15057822, PMID 22673903, PMID 15489334, PMID 15632090